One subsystem of AraGEM3 (AsaLap/PlantGEMs), a genome-scale metabolic model of Arabidopsis thaliana: 16 reactions and 6 genes.

- Campest-4-en-3-one + NADPH → 5alpha-Campestan-3-one + NADP+ in the cytosol. DET2 (DE-ETIOLATED 2) (EC 1.3.99.-), encoded by DET2.
- 5alpha-Campestan-3-one + Oxygen_c + NADPH → 22alpha-Hydroxy-5alpha-campestan-3-one + NADP+ + H2O_c in the cytosol. DWF4 (DWARF 4) (EC 1.14.13.-), encoded by DWF4.
- 6-Oxocampestanol + Oxygen_c + NADPH → Cathasterone + NADP+ + H2O_c in the cytosol. DWF4 (DWARF 4) (EC 1.14.13.-), encoded by DWF4.
- Cathasterone + Oxygen_c + Reduced acceptor → Teasterone + H2O_c + Acceptor in the cytosol. CPD (CABBAGE 3); oxygen binding (EC 1.14.-.-), encoded by CPD.
- Teasterone ⇌ 3-Dehydroteasterone in the cytosol. CYP90D1 (CYTOCHROME P450, FAMILY 90, SUBFAMILY D, POLYPEPTIDE 1); oxidoreductase, acting on paired donors, with incorporation or reduction of molecular oxygen, NADH or NADPH as one donor, and incorporation of one atom of oxygen / oxygen binding (EC 1.14.-.-), encoded by CYP90D1.
- Campesterol + Oxygen_c + NADPH → 22alpha-Hydroxy-campesterol + NADP+ + H2O_c in the cytosol. DWF4 (DWARF 4) (EC 1.14.13.-), encoded by DWF4.
- 6-Deoxocastasterone + Oxygen_c → 6alpha-Hydroxy-castasterone + H2O_c in the cytosol. BR6OX2/CYP85A2 (BRASSINOSTEROID-6-OXIDASE 2); monooxygenase/ oxygen binding (EC 1.14.-.-), encoded by BR6OX2 or BR6OX1.
- 6alpha-Hydroxy-castasterone → Castasterone in the cytosol. BR6OX2/CYP85A2 (BRASSINOSTEROID-6-OXIDASE 2); monooxygenase/ oxygen binding (EC 1.14.-.-), encoded by BR6OX2 or BR6OX1.
- Campest-4-en-3-one + Oxygen_c + NADPH → 22alpha-Hydroxy-campest-4-en-3-one + NADP+ + H2O_c in the cytosol. DWF4 (DWARF 4) (EC 1.14.13.-), encoded by DWF4.
- 22alpha-Hydroxy-campest-4-en-3-one + NADPH → 22alpha-Hydroxy-5alpha-campestan-3-one + NADP+ in the cytosol. DET2 (DE-ETIOLATED 2) (EC 1.3.99.-), encoded by DET2.
- Campestanol + Oxygen_c + NADPH → 6-Deoxocathasterone + NADP+ + H2O_c in the cytosol. DWF4 (DWARF 4) (EC 1.14.13.-), encoded by DWF4.
- 6-Deoxocathasterone + Oxygen_c → 6-Deoxoteasterone + H2O_c in the cytosol. CPD (CABBAGE 3); oxygen binding (EC 1.14.-.-), encoded by CPD.
- 6-Deoxoteasterone ⇌ 3-Dehydro-6-deoxoteasterone in the cytosol. CYP90D1 (CYTOCHROME P450, FAMILY 90, SUBFAMILY D, POLYPEPTIDE 1); oxidoreductase, acting on paired donors, with incorporation or reduction of molecular oxygen, NADH or NADPH as one donor, and incorporation of one atom of oxygen / oxygen binding (EC 1.14.-.-), encoded by CYP90D1.
- 3-Dehydro-6-deoxoteasterone + Oxygen_c → 3-Dehydroteasterone + H2O_c in the cytosol. BR6OX2/CYP85A2 (BRASSINOSTEROID-6-OXIDASE 2); monooxygenase/ oxygen binding (EC 1.14.-.-), encoded by BR6OX2 or BR6OX1.
- 6-Deoxoteasterone + Oxygen_c → Teasterone + H2O_c in the cytosol. BR6OX2/CYP85A2 (BRASSINOSTEROID-6-OXIDASE 2); monooxygenase/ oxygen binding (EC 1.14.-.-), encoded by BR6OX2 or BR6OX1.
- 6-Deoxotyphasterol + Oxygen_c → Typhasterol + H2O_c in the cytosol. BR6OX2/CYP85A2 (BRASSINOSTEROID-6-OXIDASE 2); monooxygenase/ oxygen binding (EC 1.14.-.-), encoded by BR6OX2 or BR6OX1.

Subsystem: Brassinosteroid biosynthesis